lane122s000607_bin.2.p (franciscozorrilla/soil_auxo), a genome-scale metabolic model of an organism or community that the file does not name: subsystems with one or two reactions
The model file names no subsystems; reactions are grouped by the subsystem or pathway that their identifiers have in BiGG, VMH, KEGG or MetaCyc, so a group may be only a fragment of its pathway.

- 2-Oxoglutarate + H+ + Isochorismate ⇌ 2-Succinyl-6-hydroxy-2,4-cyclohexadiene-1-carboxylate + CO2 + Pyruvate in the cytosol. 2 succinyl 6 hydroxy 2 4 cyclohexadiene 1 carboxylate synthase (EC 2.2.1.9, 2.5.1.64, 4.1.1.71, 4.1.3.-, 4.2.99.20), encoded by NODE_344_length_1991_cov_1_171891_2.
Subsystem: Ubiquinone and other terpenoid-quinone biosynthesis

- CoA + 3-Oxoadipyl-CoA → Acetyl-CoA + Succinyl-CoA in the cytosol. 3-oxoadipyl-CoA thiolase (EC 2.3.1.16, 2.3.1.174), encoded by NODE_320_length_2037_cov_1_924490_4 or NODE_75_length_3531_cov_1_269253_6.
Subsystem: Benzoate degradation

- N-Acetyl-D-glucosamine 6-phosphate ⇌ N-Acetyl-D-glucosamine 1-phosphate in the cytosol. Phosphoacetylglucosamine mutase (EC 5.4.2.3), no gene assigned.
Subsystem: Aminosugars metabolism

- (S)-2-Acetolactate + H+ → R Acetoin + CO2 in the cytosol. Acetolactate decarboxylase (EC 4.1.1.5), encoded by NODE_410_length_1825_cov_0_980549_4.
Subsystem: Carbohydrate Metabolism

- FMN C17H19N4O9P + H2O → Phosphate + Riboflavin C17H20N4O6 in the cytosol. Acid phosphatase (FMN) (EC 3.1.3.102, 3.1.3.2), encoded by NODE_195_length_2576_cov_2_015606_3.
Subsystem: Riboflavin metabolism

- R Acetoin + CoA + NAD+ → Acetaldehyde + Acetyl-CoA + H+ + NADH in the cytosol. Acetoin dehydrogenase, encoded by NODE_74_length_3548_cov_1_345434_3.
Subsystem: Alternate Carbon, Butanediol Metabolism

- ADPglucose + H2O → AMP + D-Glucose 1-phosphate + 2 H+ in the cytosol. ADPglucose diphosphatase (EC 3.6.1.13, 3.6.1.21, 3.6.1.9), no gene assigned.
Subsystem: Nucleotides

- 5-amino-1-(5-phospho-D-ribosyl)imidazole + CO2 ⇌ 5-amino-1-(5-phospho-D-ribosyl)imidazole-4-carboxylate + H+ in the cytosol. Phosphoribosylaminoimidazole carboxylase (EC 4.1.1.21), encoded by NODE_127_length_3003_cov_1_213602_4.
Subsystem: IMP Biosynthesis

- D-Glyceraldehyde + H+ + NADPH ⇌ Glycerol + NADP+ in the cytosol. Alcohol dehydrogenase  glycerol  NADP (EC 1.1.1.2, 1.1.1.21, 1.1.1.372, 1.1.1.72), encoded by NODE_190_length_2605_cov_1_699763_2.
- D-Glyceraldehyde + H2O + NAD+ → (R)-Glycerate + 2 H+ + NADH in the cytosol. D-Glyceraldehyde dehydrogenase (EC 1.2.1.3), encoded by NODE_611_length_765_cov_1_149709_1.
Subsystem: Glycerolipid metabolism

- Formaldehyde + H2O + NAD+ → Formate + 2 H+ + NADH in the cytosol. Aldehyde dehydrogenase  formaldehyde  NAD (EC 1.2.1.46), encoded by NODE_611_length_765_cov_1_149709_1.
Subsystem: Redox Metabolism

- Dihydroxyacetone phosphate → Methylglyoxal + Phosphate in the cytosol. Methylglyoxal synthase (EC 4.2.3.3), spontaneous (no gene).
- H+ + Methylglyoxal + NADPH → Acetol cytosol + NADP+ in the cytosol. Aldose reductase (methylglyoxal) (EC 1.1.1.-), encoded by NODE_190_length_2605_cov_1_699763_2.
Subsystem: Methylglyoxal Metabolism

- Beta-Alanine + Pyruvate ⇌ L-Alanine + Malonate semialdehyde in the cytosol. B alanine pyruvate aminotransferase (EC 2.6.1.18), no gene assigned.
Subsystem: beta-Alanine metabolism

- L-Arginine [extracellular space] + ATP [cytosol] + H2O [cytosol] → ADP [cytosol] + L-Arginine [cytosol] + H+ [cytosol] + Phosphate [cytosol]. L-arginine transport via ABC system (EC 3.6.3.21), encoded by NODE_397_length_1871_cov_1_900780_3.
- ATP [cytosol] + H2O [cytosol] + L-Threonine [extracellular space] → ADP [cytosol] + H+ [cytosol] + Phosphate [cytosol] + L-Threonine [cytosol]. L-threonine transport via ABC system, encoded by NODE_182_length_2653_cov_1_807065_4 and NODE_327_length_2030_cov_1_708141_1 and NODE_67_length_3688_cov_2_110219_3.
Subsystem: ATP-driven transport

- Betaine aldehyde + H2O + NAD+ → Glycine betaine + 2 H+ + NADH in the cytosol. Betaine-aldehyde dehydrogenase (EC 1.2.1.8), encoded by NODE_304_length_2070_cov_1_471651_1 or NODE_611_length_765_cov_1_149709_1.
- 2-Oxobutanoate + CoA + NAD+ → CO2 + NADH + Propanoyl-CoA in the cytosol. 2-Oxobutanoate dehydrogenase, cytosolic, encoded by NODE_355_length_1968_cov_1_261237_2 and NODE_474_length_1664_cov_2_431632_2 and NODE_474_length_1664_cov_2_431632_3.
Subsystem: Glycine, serine and threonine metabolism

- Cellobiose + H2O ⇌ 2 D-Glucose in the cytosol. Beta-glucosidase (EC 3.2.1.21, 3.2.1.74), encoded by NODE_230_length_2382_cov_1_740998_2 or NODE_351_length_1983_cov_1_612277_2.
- H2O + Maltose → 2 D-Glucose in the cytosol. Alpha glucosidase (EC 3.2.1.20), encoded by NODE_276_length_2175_cov_1_324118_5.
Subsystem: Starch and sucrose metabolism

- Cellobiose + Phosphate ⇌ D-Glucose 1-phosphate + D-Glucose in the cytosol. Cellobiose phosphorylase (EC 2.4.1.20), encoded by NODE_420_length_1796_cov_1_031414_1.
Subsystem: Cellulose Metabolism

- Choline + NAD+ → Betaine aldehyde + H+ + NADH in the cytosol. Choline dehydrogenase (EC 1.1.1.1), encoded by NODE_180_length_2687_cov_1_132184_4.
- L-Alanine + Reduced glutathione → Cys Gly + 5 L Glutamyl L alanine in the cytosol. G glutamyltransferase (EC 2.3.2.2), no gene assigned.
Subsystem: Other Amino Acid Metabolism

- Chorismate [extracellular space] + H+ [extracellular space] → Chorismate [cytosol] + H+ [cytosol]. Chorismate transport inout via proton symport, no gene assigned.
- H+ [extracellular space] + D-Sorbitol [extracellular space] → H+ [cytosol] + D-Sorbitol [cytosol]. D sorbitol transport in via proton symport, no gene assigned.
Subsystem: Secondary transporters

- 2,3-Dihydrodipicolinate + H+ + NADH → NAD+ + 2,3,4,5-Tetrahydrodipicolinate in the cytosol. Dihydrodipicolinate reductase (NADH) reversible (EC 1.3.1.26), no gene assigned.
Subsystem: Lysine biosynthesis

- Dihydroneopterin → 2 Amino 4 hydroxy 6 hydroxymethyl 7 8 dihydropteridine + Glycolaldehyde in the cytosol. Dihydroneopterin aldolase, no gene assigned.
Subsystem: Folate biosynthesis

- 1,2-Dihydroxy-1,2-dihydrophenylacetyl-CoA + CoA + 2 H2O → (3S)-3-Hydroxyadipyl-CoA + Acetyl-CoA + Hydrogen + H+ in the cytosol. 1,2-Dihydroxy-1,2-dihydrophenylacetyl-CoA Hydratase/Isomerase/Ketothiolase complex, encoded by NODE_130_length_2973_cov_1_400552_3 and NODE_13_length_5274_cov_1_376179_5 and NODE_426_length_1782_cov_1_286217_1.
- (3S)-3-Hydroxyadipyl-CoA → Hydrogen + 3-Oxoadipyl-CoA in the cytosol. 3-hydroxyadipyl-CoA dehydrogenase, encoded by NODE_143_length_2901_cov_1_209986_1.
Subsystem: Phenylacetyl-CoA pathway

- L-Methionine ⇌ D-Methionine in the cytosol. Methionine racemase, no gene assigned.
Subsystem: Alternate Carbon and Nitrogen source, D Amino acids Metabolism

- Formate + NAD+ → CO2 + NADH in the cytosol. Formate dehydrogenase (EC 1.2.1.2), encoded by NODE_427_length_1782_cov_0_924340_2 or NODE_455_length_1712_cov_2_036086_1.
Subsystem: Methane metabolism

- Iron (Fe3+) + Pyoverdine P putida specific ⇌ Ferrypyoverdine P putida KT2440 specific in the extracellular space. Ferripyoverdine complex formation  P putida KT2440 specific, spontaneous (no gene).
Subsystem: Iron uptake and metabolism

- Alpha-D-Galactose 1-phosphate + H+ + UTP ⇌ Diphosphate + UDPgalactose in the cytosol. Galactose 1 phosphate uridylyltransferase (EC 2.7.7.10, 2.7.7.64), encoded by NODE_24_length_4729_cov_2_004514_5.
Subsystem: Galactose metabolism

- Adenosyl cobinamide + GTP ⇌ Adenosyl cobinamide phosphate + GDP + H+ in the cytosol. GDOCBIK, no gene assigned.
Subsystem: Vitamin B12 and protoheme metabolism

- 5 L Glutamyl L alanine → 5-Oxoproline + L-Alanine in the cytosol. GGLUCT2, no gene assigned.
Subsystem: Membrane Metabolism

- D-Glucuronate + H2O + NAD+ ⇌ D-Glucarate + 2 H+ + NADH in the cytosol. Glucoronate dehydrogenase, no gene assigned.
Subsystem: Alternate Carbon, Ascorbate and Aldarate Metabolism

- Beta-1,3/1,4-glucan (Barley, n=4, Glc beta1->3,4 Glc) + 3 H2O → 4 D-Glucose in the cytosol. Glucan hydrolysis by beta-1,4- and beta-1,3 glucosidase, encoded by NODE_230_length_2382_cov_1_740998_2 or NODE_351_length_1983_cov_1_612277_2.
- Beta-1,3/1,4-glucan (Barley, n=6, Glc beta1->3,4 Glc) + 5 H2O → 6 D-Glucose in the cytosol. Glucan hydrolysis by beta-1,4- and beta-1,3 glucosidase, encoded by NODE_230_length_2382_cov_1_740998_2 or NODE_351_length_1983_cov_1_612277_2.
Subsystem: Glucan Metabolism

- D-Glutamate [extracellular space] + H+ [extracellular space] → D-Glutamate [cytosol] + H+ [cytosol]. D glutamate transport in via proton symport, no gene assigned.
Subsystem: DGLU transport

- Glyoxylate + H2O + NAD+ → 2 H+ + NADH + Oxalate in the cytosol. Glyoxylate oxidase, encoded by NODE_611_length_765_cov_1_149709_1.
Subsystem: Glyoxylate and dicarboxylate metabolism

- Glyoxylate + H+ + NADH → Glycolate + NAD+ in the cytosol. Glycolate dehydrogenase (NAD) (EC 1.1.1.26, 1.1.1.29, 1.1.1.79), encoded by NODE_257_length_2227_cov_1_830698_4.
Subsystem: Glyoxylate Metabolism

- H+ + NADPH ⇌ Hydrogen + NADP+ in the cytosol. Bidirectional [NiFe] Hydrogenase (EC 1.12.1.3, 1.12.1.5), no gene assigned.
Subsystem: Hydrogen production

- 2-Hydroxyhepta-2-4-dienedioate ⇌ 2-Oxohept-3-ene-1,7-dioate in the cytosol. 2-hydroxyhepta-2,4-diene-1,7-dioate isomerase, encoded by NODE_210_length_2456_cov_1_163094_1.
- 2-Oxohept-3-ene-1,7-dioate + H2O → 2,4-Dihydroxyhept-2-enedioate in the cytosol. 2-oxo-hept-3-ene-1,7-dioate hydratase (EC 4.2.1.-), no gene assigned.
Subsystem: Tyrosine metabolism

- Hydroxymethylglutaryl CoA → Acetoacetate + Acetyl-CoA in the cytosol. Hydroxymethylglutaryl-CoA lyase (EC 4.1.3.4), encoded by NODE_6_length_6353_cov_1_873327_9.
Subsystem: Terpenoid backbone biosynthesis

- Acetyl-CoA + 20 H+ + 7 Malonyl CoA + 14 NADPH → 7 CO2 + 8 CoA + 6 H2O + Hexadecanoate (n-C16:0) + 14 NADP+ in the cytosol. B-ketoacyl synthetase (palmitate, n-C16:0) (EC 2.3.1.41, 2.3.1.85), encoded by (NODE_117_length_3119_cov_0_995398_2 and NODE_162_length_2778_cov_1_358386_5 and NODE_451_length_1723_cov_1_702916_2) or (NODE_117_length_3119_cov_0_995398_2 and NODE_162_length_2778_cov_1_358386_5 and NODE_286_length_2132_cov_1_554258_3 and NODE_451_length_1723_cov_1_702916_2).
Subsystem: Fatty acid elongation

- H2O + Laminaribiose → 2 D-Glucose in the cytosol. Laminaribiase, encoded by NODE_230_length_2382_cov_1_740998_2 or NODE_351_length_1983_cov_1_612277_2.
Subsystem: Laminarine Metabolism

- 2-C-methyl-D-erythritol 4-phosphate + CTP + H+ → 4-(cytidine 5'-diphospho)-2-C-methyl-D-erythritol + Diphosphate in the cytosol. 2-C-methyl-D-erythritol 4-phosphate cytidylyltransferase, no gene assigned.
Subsystem: Cofactor and Prosthetic Group Biosynthesis, Terpenoid backbone biosynthesis

- CoA + Malonate semialdehyde + NAD+ → Acetyl-CoA + CO2 + NADH in the cytosol. Methylmalonate-semialdehyde dehydrogenase (malonic semialdehyde) (EC 1.2.1.18, 1.2.1.27), encoded by NODE_12_length_5374_cov_2_142911_1.
Subsystem: Inositol Metabolism

- D-Mannitol + NAD+ → D-Fructose + H+ + NADH in the cytosol. Mannitol dehydrogenase (fructose) (EC 1.1.1.11, 1.1.1.67), encoded by NODE_284_length_2133_cov_1_568093_1.
- D-Mannitol + NAD+ ⇌ H+ + D-Mannose + NADH in the cytosol. Mannitol dehydrogenase (EC 1.1.1.255), encoded by NODE_284_length_2133_cov_1_568093_1.
Subsystem: Mannitol Metabolism

- H2O + NAD+ ⇌ AMP + NMN + 2 H+ in the cytosol. NAD diphosphatase, peroxisomal, no gene assigned.
Subsystem: Lipid Metabolism

- ATP + Deamino-NAD+ + L-Glutamine + H2O → AMP + L-Glutamate + H+ + NAD+ + Diphosphate in the cytosol. Nicotinate-mononucleotide adenylyltransferase (EC 6.3.5.1), encoded by NODE_91_length_3321_cov_1_505549_1.
Subsystem: NAD Metabolism

- H+ + Ammonia ⇌ Ammonium in the cytosol. Ammomnium proton dissociation, spontaneous (no gene).
Subsystem: Other

- ATP + H2O → ADP + H+ + Phosphate in the cytosol. Nucleoside-triphosphatase (ATP) (EC 3.6.1.15, 3.6.1.3, 3.6.1.5, 3.6.1.8, 3.6.3.1, 3.6.3.10, 3.6.3.11, 3.6.3.12, 3.6.3.14, 3.6.3.15, 3.6.3.16, 3.6.3.17, 3.6.3.18, 3.6.3.19, 3.6.3.2, 3.6.3.20, 3.6.3.21, 3.6.3.22, 3.6.3.23, 3.6.3.24, 3.6.3.25, 3.6.3.26, 3.6.3.27, 3.6.3.28, 3.6.3.29, 3.6.3.3, 3.6.3.30, 3.6.3.31, 3.6.3.32, 3.6.3.33, 3.6.3.34, 3.6.3.35, 3.6.3.36, 3.6.3.37, 3.6.3.38, 3.6.3.39, 3.6.3.4, 3.6.3.40, 3.6.3.41, 3.6.3.42, 3.6.3.43, 3.6.3.44, 3.6.3.46, 3.6.3.47, 3.6.3.48, 3.6.3.49, 3.6.3.5, 3.6.3.50, 3.6.3.51, 3.6.3.52, 3.6.3.53, 3.6.3.54, 3.6.3.6, 3.6.3.7, 3.6.3.8, 3.6.3.9, 3.6.4.1, 3.6.4.10, 3.6.4.11, 3.6.4.12, 3.6.4.13, 3.6.4.2, 3.6.4.3, 3.6.4.4, 3.6.4.5, 3.6.4.6, 3.6.4.7, 3.6.4.8, 3.6.4.9), encoded by NODE_602_length_829_cov_0_905585_2 or NODE_640_length_646_cov_0_662566_1.
- ATP + H2O → ADP + H+ + Phosphate in the cytosol. ATP maintenance requirement (EC 3.6.1.15, 3.6.1.3, 3.6.1.5), no gene assigned.
Subsystem: Biomass and maintenance functions

- 5-Oxoproline + ATP + 2 H2O → ADP + L-Glutamate + H+ + Phosphate in the cytosol. 5-Oxoproline amidohydrolase (ATP-hydrolysing) (ir) (EC 3.5.2.9), encoded by NODE_560_length_1325_cov_0_922276_4.
Subsystem: Glutathione metabolism

- 5-Carboxy-2-oxohept-3-enedioate + H+ → 2-Hydroxyhepta-2-4-dienedioate + CO2 in the cytosol. OPET decarboxylase, encoded by NODE_210_length_2456_cov_1_163094_1.
Subsystem: Aromatic Acid Breakdown

- 2 H+ + Adenosine 3',5'-bisphosphate + Sulfate ⇌ H2O + 3'-Phosphoadenylyl sulfate in the cytosol. PAPSSH (EC 3.6.2.2), no gene assigned.
Subsystem: Sulfur metabolism

- Hydrogen + O2 + Phenylacetyl-CoA → 1,2-Dihydroxy-1,2-dihydrophenylacetyl-CoA in the cytosol. Phenylacetyl-CoA oxygenase/reductase, encoded by NODE_21_length_4844_cov_1_521292_1 and NODE_21_length_4844_cov_1_521292_2 and NODE_21_length_4844_cov_1_521292_3.
Subsystem: Phenylalanine metabolism

- H2O + Phosphatidylethanolamine (dihexadecanoyl, n-C16:0) → 2-Acyl-sn-glycero-3-phosphoethanolamine (n-C16:0) + H+ + Hexadecanoate (n-C16:0) in the cytosol. PLIPA1E160 (EC 3.1.1.32), no gene assigned.
- H2O + Phosphatidylethanolamine (dioctadecanoyl, n-C18:0) → 2-Acyl-sn-glycero-3-phosphoethanolamine (n-C18:0) + H+ + Octadecanoate (n-C18:0) in the cytosol. PLIPA1E180 (EC 3.1.1.32), no gene assigned.
Subsystem: Fatty Acid Metabolism

- NAD+ + D-Sorbitol → D-Fructose + H+ + NADH in the cytosol. D sorbitol dehydrogenase  D fructose producing (EC 1.1.1.14, 1.1.1.15), encoded by NODE_349_length_1986_cov_0_878470_2 or NODE_477_length_1653_cov_1_367386_1.
Subsystem: Fructose and mannose metabolism

- H+ + NADPH + Succinyl-CoA ⇌ CoA + NADP+ + Succinic semialdehyde in the cytosol. Succinyl-coA reductase (NADPH) (EC 1.2.1.76), encoded by NODE_64_length_3724_cov_2_100082_2.
Subsystem: Oxidoreduction of electron transfer metabolites

- Hydrogen peroxide + Reduced thioredoxin → 2 H2O + Oxidized thioredoxin in the cytosol. Hydrogen peroxide reductase (thioredoxin) (EC 1.11.1.15, 1.11.1.16), encoded by NODE_248_length_2276_cov_1_059118_1 or (NODE_110_length_3156_cov_1_679117_5 and NODE_31_length_4535_cov_1_566397_3) or (NODE_303_length_2070_cov_1_562469_4 and NODE_31_length_4535_cov_1_566397_3).
Subsystem: Cofactor and Prosthetic Group Metabolism

- H2O [cytosol] + Phosphoenolpyruvate [cytosol] + UDP-N-acetyl-3-O-(1-carboxyvinyl)-D-glucosamine [extracellular space] → 3 H+ [cytosol] + Phosphate [cytosol] + Pyruvate [cytosol] + UDP-N-acetyl-3-O-(1-carboxyvinyl)-D-glucosamine [cytosol]. UACCpts, no gene assigned.
Subsystem: PEP-dependent transporter

- H2O + UDP-N-acetyl-D-glucosamine ⇌ N-Acetyl-D-mannosamine + H+ + UDP in the cytosol. UDP-N-acetyl-D-glucosamine 2-epimerase (Hydrolysis) (EC 3.2.1.183, 5.1.3.14, 5.1.3.7), no gene assigned.
- UDP-N-acetyl-D-glucosamine ⇌ UDP-N-acetyl-D-galactosamine in the cytosol. UDP-N-acetylglucosamine 4-epimerase (EC 5.1.3.2, 5.1.3.7), no gene assigned.
Subsystem: Aminosugar metabolism

- 2-Oxoglutarate + D-Alanine ⇌ D-Glutamate + Pyruvate in the cytosol. D-alanine transaminase (EC 2.6.1.21), no gene assigned.
Subsystem: Stickland Reaction

- 2-Oxoglutarate + Pyridoxamine 5'-phosphate → D-Glutamate + Pyridoxal 5'-phosphate in the cytosol. P52O, no gene assigned.
Subsystem: Vitamin B6 metabolism

- Phosphoenolpyruvate + UDP-N-acetyl-D-glucosamine → Phosphate + UDP-N-acetyl-3-O-(1-carboxyvinyl)-D-glucosamine in the cytosol. UDP-N-acetylglucosamine 1-carboxyvinyltransferase, no gene assigned.
Subsystem: Cell Wall/Membrane/Envelope Metabolism